Cardiolipin Biosynthesis CL(15:0/19:0/20:0/20:0) (PW305709)

Organism: Mus musculus
Category: Metabolic
Propagated by homology from PW223734

Description
Cardiolipin (CL) is an important component of the inner mitochondrial membrane where it constitutes about 20% of the total lipid composition. It is essential for the optimal function of numerous enzymes that are involved in mitochondrial energy metabolism (Wikipedia). Cardiolipin biosynthesis occurs mainly in the mitochondria, but there also exists an alternative synthesis route for CDP-diacylglycerol that takes place in the endoplasmic reticulum. This second route may supplement this pathway. All membrane-localized enzymes are coloured dark green in the image. First, dihydroxyacetone phosphate (or glycerone phosphate) from glycolysis is used by the cytosolic enzyme glycerol-3-phosphate dehydrogenase [NAD(+)] to synthesize sn-glycerol 3-phosphate. Second, the mitochondrial outer membrane enzyme glycerol-3-phosphate acyltransferase esterifies an acyl-group to the sn-1 position of sn-glycerol 3-phosphate to form 1-acyl-sn-glycerol 3-phosphate (lysophosphatidic acid or LPA). Third, the enzyme 1-acyl-sn-glycerol-3-phosphate acyltransferase converts LPA into phosphatidic acid (PA or 1,2-diacyl-sn-glycerol 3-phosphate) by esterifying an acyl-group to the sn-2 position of the glycerol backbone. PA is then transferred to the inner mitochondrial membrane to continue cardiolipin synthesis. Fourth, magnesium-dependent phosphatidate cytidylyltransferase catalyzes the conversion of PA into CDP-diacylglycerol. Fifth, CDP-diacylglycerol--glycerol-3-phosphate 3-phosphatidyltransferase synthesizes phosphatidylglycerophosphate (PGP). Sixth, phosphatidylglycerophosphatase and protein-tyrosine phosphatase dephosphorylates PGP to form phosphatidylglycerol (PG). Last, cardiolipin synthase catalyzes the synthesis of cardiolipin by transferring a phosphatidyl group from a second CDP-diacylglycerol to PG. It requires a divalent metal cation cofactor.

Reactions among these elements
1. Dihydroxyacetone phosphate + NADH => Glycerol 3-phosphate + NAD; catalysed by Glycerol-3-phosphate dehydrogenase [NAD(+)], cytoplasmic (Gpd1)
2. CDP-DG(15:0/15:0) + Glycerol 3-phosphate => PGP(15:0/15:0) + Cytidine monophosphate; catalysed by CDP-diacylglycerol--glycerol-3-phosphate 3-phosphatidyltransferase, mitochondrial

Proteins
Glycerol-3-phosphate dehydrogenase [NAD(+)], cytoplasmic (Gpd1, P13707); Glycerol-3-phosphate dehydrogenase [NAD(+)], cytoplasmic (Gpd1, Q5DTS5); 1-Acyl-sn-glycerol-3-phosphate acyltransferase epsilon (Agpat5, Q9D1E8); 1-acyl-sn-glycerol-3-phosphate acyltransferase epsilon (Agpat5, Q8CGN6); Phosphatidate cytidylyltransferase 2 (Cds2, Q99L43); Phosphatidate cytidylyltransferase 2 (Cds2, Q6NSU1); CDP-diacylglycerol--glycerol-3-phosphate 3-phosphatidyltransferase, mitochondrial (Pgs1, Q8BHF7); CDP-diacylglycerol--glycerol-3-phosphate 3-phosphatidyltransferase, mitochondrial (Pgs1, Q8R4R7); Phosphatidylglycerophosphatase and protein-tyrosine phosphatase 1 (Ptpmt1, Q66GT5); Phosphatidylglycerophosphatase and protein-tyrosine phosphatase 1 (Ptpmt1, Q9D622); Glycerol-3-phosphate acyltransferase; Cardiolipin synthase

Genes in the diagram
Gpam, Crls1

Metabolites
CDP-DG(15:0/15:0); Coenzyme A; Cytidine monophosphate; Cytidine triphosphate; Dihydroxyacetone phosphate; Glycerol 3-phosphate; Hydrogen Ion; LysoPA(15:0/0:0); NAD; NADH; Oleoyl-CoA; PA(15:0/15:0); PG(16:0/16:0); PGP(15:0/15:0); Phosphate; Pyrophosphate; Tetradecanoyl-CoA ; Water